Cardiolipin Biosynthesis CL(18:1(9Z)/22:5(7Z,10Z,13Z,16Z,19Z)/16:1(9Z)/20:4(5Z,8Z,11Z,14Z)) (SMP0216111, PW217804)

Organism: Homo sapiens
Category: Metabolite Pathway / Metabolic

Description
Cardiolipin (CL) is an important component of the inner mitochondrial membrane where it constitutes about 20% of the total lipid composition. It is essential for the optimal function of numerous enzymes that are involved in mitochondrial energy metabolism (Wikipedia). Cardiolipin biosynthesis occurs mainly in the mitochondria, but there also exists an alternative synthesis route for CDP-diacylglycerol that takes place in the endoplasmic reticulum. This second route may supplement this pathway. All membrane-localized enzymes are coloured dark green in the image. First, dihydroxyacetone phosphate (or glycerone phosphate) from glycolysis is used by the cytosolic enzyme glycerol-3-phosphate dehydrogenase [NAD(+)] to synthesize sn-glycerol 3-phosphate. Second, the mitochondrial outer membrane enzyme glycerol-3-phosphate acyltransferase esterifies an acyl-group to the sn-1 position of sn-glycerol 3-phosphate to form 1-acyl-sn-glycerol 3-phosphate (lysophosphatidic acid or LPA). Third, the enzyme 1-acyl-sn-glycerol-3-phosphate acyltransferase converts LPA into phosphatidic acid (PA or 1,2-diacyl-sn-glycerol 3-phosphate) by esterifying an acyl-group to the sn-2 position of the glycerol backbone. PA is then transferred to the inner mitochondrial membrane to continue cardiolipin synthesis. Fourth, magnesium-dependent phosphatidate cytidylyltransferase catalyzes the conversion of PA into CDP-diacylglycerol. Fifth, CDP-diacylglycerol--glycerol-3-phosphate 3-phosphatidyltransferase synthesizes phosphatidylglycerophosphate (PGP). Sixth, phosphatidylglycerophosphatase and protein-tyrosine phosphatase dephosphorylates PGP to form phosphatidylglycerol (PG). Last, cardiolipin synthase catalyzes the synthesis of cardiolipin by transferring a phosphatidyl group from a second CDP-diacylglycerol to PG. It requires a divalent metal cation cofactor.

Reactions among these elements
1. Dihydroxyacetone phosphate + NADH => Glycerol 3-phosphate + NAD; catalyst: Glycerol-3-phosphate dehydrogenase [NAD(+)], cytoplasmic (GPD1)
2. Oleoyl-CoA + Glycerol 3-phosphate => Coenzyme A + LysoPA(18:1(9Z)/0:0); catalyst: Glycerol-3-phosphate acyltransferase (GPAM), glycerol-3-phosphate acyltransferase
3. LysoPA(18:1(9Z)/0:0) + Clupanodonoyl-CoA => PA(18:1(9Z)/22:5(7Z,10Z,13Z,16Z,19Z)) + Coenzyme A; catalyst: 1-Acyl-sn-glycerol-3-phosphate acyltransferase epsilon (AGPAT5)
4. Cytidine triphosphate + PA(18:1(9Z)/22:5(7Z,10Z,13Z,16Z,19Z)) => Pyrophosphate + CDP-DG(18:1(9Z)/22:5(7Z,10Z,13Z,16Z,19Z)); catalyst: Phosphatidate cytidylyltransferase 2 (CDS2)
5. CDP-DG(18:1(9Z)/22:5(7Z,10Z,13Z,16Z,19Z)) + Glycerol 3-phosphate => PGP(18:1(9Z)/22:5(7Z,10Z,13Z,16Z,19Z)) + Cytidine monophosphate; catalyst: CDP-diacylglycerol--glycerol-3-phosphate 3-phosphatidyltransferase, mitochondrial (PGS1)

Proteins
Glycerol-3-phosphate dehydrogenase [NAD(+)], cytoplasmic (GPD1, P21695); 1-Acyl-sn-glycerol-3-phosphate acyltransferase epsilon (AGPAT5, Q9NUQ2); Phosphatidate cytidylyltransferase 2 (CDS2, O95674); CDP-diacylglycerol--glycerol-3-phosphate 3-phosphatidyltransferase, mitochondrial (PGS1, Q32NB8); Phosphatidylglycerophosphatase and protein-tyrosine phosphatase 1 (PTPMT1, Q8WUK0); Cardiolipin synthase (CRLS1, Q9UJA2); Glycerol-3-phosphate acyltransferase

Genes in the diagram
GPAM

Metabolites
CDP-DG(16:1(9Z)/20:4(5Z,8Z,11Z,14Z)); CDP-DG(18:1(9Z)/22:5(7Z,10Z,13Z,16Z,19Z)); Clupanodonoyl-CoA; Coenzyme A; Cytidine monophosphate; Cytidine triphosphate; Dihydroxyacetone phosphate; Glycerol 3-phosphate; Hydrogen Ion; LysoPA(18:1(9Z)/0:0); NAD; NADH; Oleoyl-CoA; PA(18:1(9Z)/22:5(7Z,10Z,13Z,16Z,19Z)); PG(16:0/16:0); PGP(18:1(9Z)/22:5(7Z,10Z,13Z,16Z,19Z)); Phosphate; Pyrophosphate; Water

References
PMID 16678169, PMID 21173190, PMID 22409430, PMID 16460752, PMID 24549054, PMID 7772607, PMID 14702039, PMID 17974005